Microbial metabolism in diverse environments - Paenibacillus roseipurpureus (part 1 of 2)
KEGG pathway proo01120
Organism: Paenibacillus roseipurpureus (Prokaryotes > Bacteria > Bacilli > Paenibacillus)
Projected from a reference pathway through KEGG orthologs, so not all of it need apply to this organism.
Class: Pathway map

[Pentose phosphate pathway (Pentose phosphate cycle) (module M00004, complete in this genome)]
(1) beta-D-Glucose 6-phosphate <=> D-Glucono-1,5-lactone 6-phosphate. beta-D-Glucose 6-phosphate + NADP+ <=> D-Glucono-1,5-lactone 6-phosphate + NADPH + H+ (R02736, EC 1.1.1.363, 1.1.1.49). Catalysed by glucose-6-phosphate 1-dehydrogenase: zwf (MJB10_05320). Alternatively: beta-D-Glucose 6-phosphate + NAD+ <=> D-Glucono-1,5-lactone 6-phosphate + NADH + H+ (R10907, EC 1.1.1.363). Catalysed by glucose-6-phosphate 1-dehydrogenase: zwf.
(2) D-Glucono-1,5-lactone 6-phosphate <=> 6-Phospho-D-gluconate. D-Glucono-1,5-lactone 6-phosphate + H2O <=> 6-Phospho-D-gluconate (R02035, EC 3.1.1.31). Catalysed by 6-phosphogluconolactonase: MJB10_07530, MJB10_09350.
(3) 6-Phospho-D-gluconate <=> D-Ribulose 5-phosphate. 6-Phospho-D-gluconate + NADP+ <=> D-Ribulose 5-phosphate + CO2 + NADPH + H+ (R01528, EC 1.1.1.44). Catalysed by 6-phosphogluconate dehydrogenase: gndA (MJB10_10670). Alternatively: 6-Phospho-D-gluconate + NAD+ <=> D-Ribulose 5-phosphate + CO2 + NADH + H+ (R10221, EC 1.1.1.343). Catalysed by 6-phosphogluconate dehydrogenase: gndA.
(4) D-Ribulose 5-phosphate <=> D-Xylulose 5-phosphate (R01529, EC 5.1.3.1). Catalysed by ribulose-phosphate 3-epimerase: rpe (MJB10_10970).
(5) From the product of step 3: D-Ribulose 5-phosphate <=> D-Ribose 5-phosphate. D-Ribose 5-phosphate <=> D-Ribulose 5-phosphate (R01056, EC 5.3.1.6). Catalysed by ribose 5-phosphate isomerase B: rpiB (MJB10_00200).
(6) D-Ribose 5-phosphate + D-Xylulose 5-phosphate <=> Sedoheptulose 7-phosphate + D-Glyceraldehyde 3-phosphate. Sedoheptulose 7-phosphate + D-Glyceraldehyde 3-phosphate <=> D-Ribose 5-phosphate + D-Xylulose 5-phosphate (R01641, EC 2.2.1.1). Catalysed by transketolase: tkt (MJB10_05030), tkt (MJB10_22050).
(7) Sedoheptulose 7-phosphate + D-Glyceraldehyde 3-phosphate <=> D-Erythrose 4-phosphate + D-Fructose 6-phosphate (R08575, EC 2.2.1.2). Catalysed by transaldolase: fsa (MJB10_05035).
(8) D-Erythrose 4-phosphate + D-Xylulose 5-phosphate <=> D-Fructose 6-phosphate + D-Glyceraldehyde 3-phosphate. D-Fructose 6-phosphate + D-Glyceraldehyde 3-phosphate <=> D-Erythrose 4-phosphate + D-Xylulose 5-phosphate (R01067, EC 2.2.1.1). Catalysed by transketolase: tkt.
(9) D-Fructose 6-phosphate <=> alpha-D-Glucose 6-phosphate. alpha-D-Glucose 6-phosphate <=> D-Fructose 6-phosphate (R13199, EC 5.3.1.9). Catalysed by glucose-6-phosphate isomerase: MJB10_22025.
(10) alpha-D-Glucose 6-phosphate <=> beta-D-Glucose 6-phosphate (R02739, EC 5.3.1.9). Catalysed by glucose-6-phosphate isomerase: MJB10_22025.

[Methylcitrate cycle (module M00982, complete in this genome)]
(1) Oxaloacetate + Propanoyl-CoA <=> 2-Methylcitrate. 2-Methylcitrate + CoA <=> Propanoyl-CoA + Oxaloacetate + H2O (R00931, EC 2.3.3.5). Catalysed by 2-methylcitrate synthase: citZ (MJB10_19840).
(2) 2-Methylcitrate <=> 2-Methyl-trans-aconitate. Reaction R11263. No gene is listed for this step.
(3) 2-Methyl-trans-aconitate <=> (Z)-But-2-ene-1,2,3-tricarboxylate. Reaction R11264. No gene is listed for this step.
* Alternative to steps 2-3: 2-Methylcitrate <=> (Z)-But-2-ene-1,2,3-tricarboxylate. 2-Methylcitrate <=> (Z)-But-2-ene-1,2,3-tricarboxylate + H2O (R04424, EC 4.2.1.79). Catalysed by 2-methylcitrate dehydratase: MJB10_11945.
(4) (Z)-But-2-ene-1,2,3-tricarboxylate <=> (2S,3R)-3-Hydroxybutane-1,2,3-tricarboxylate. (2S,3R)-3-Hydroxybutane-1,2,3-tricarboxylate <=> (Z)-But-2-ene-1,2,3-tricarboxylate + H2O (R04425, EC 4.2.1.99). Catalysed by aconitate hydratase A / 2-methylisocitrate dehydratase: acnA (MJB10_02395).
(5) (2S,3R)-3-Hydroxybutane-1,2,3-tricarboxylate <=> Succinate. (2S,3R)-3-Hydroxybutane-1,2,3-tricarboxylate <=> Pyruvate + Succinate (R00409, EC 4.1.3.30). Catalysed by methylisocitrate lyase: prpB (MJB10_11950).
(6) Succinate <=> Fumarate. Quinone + Succinate <=> Hydroquinone + Fumarate (R02164, EC 1.3.5.1). Catalysed by succinate dehydrogenase flavoprotein subunit: sdhA (MJB10_06050); succinate dehydrogenase iron-sulfur subunit: sdhB (MJB10_06055); succinate dehydrogenase cytochrome b subunit: MJB10_06045.
(7) Fumarate <=> (S)-Malate. (S)-Malate <=> Fumarate + H2O (R01082, EC 4.2.1.2). Catalysed by fumarate hydratase, class I: MJB10_19780; fumarate hydratase, class II: fumC (MJB10_01915).
(8) (S)-Malate <=> Oxaloacetate. (S)-Malate + NAD+ <=> Oxaloacetate + NADH + H+ (R00342, EC 1.1.1.37). Catalysed by malate dehydrogenase: mdh (MJB10_19830). Alternatively: (S)-Malate + Quinone <=> Oxaloacetate + Hydroquinone (R00361, EC 1.1.5.4). Catalysed by malate dehydrogenase (quinone): MJB10_13055.

[Assimilatory sulfate reduction, sulfate => H2S (module M00176, complete in this genome)]
(1) Sulfate <=> Adenylyl sulfate. ATP + Sulfate <=> Diphosphate + Adenylyl sulfate (R00529, EC 2.7.7.4). Catalysed by bifunctional enzyme CysN/CysC: MJB10_03145; sulfate adenylyltransferase subunit 2: cysD (MJB10_03140).
(2) Adenylyl sulfate <=> 3'-Phosphoadenylyl sulfate. ATP + Adenylyl sulfate <=> ADP + 3'-Phosphoadenylyl sulfate (R00509, EC 2.7.1.25). Catalysed by bifunctional enzyme CysN/CysC: MJB10_03145.
(3) 3'-Phosphoadenylyl sulfate <=> Sulfite. Thioredoxin + 3'-Phosphoadenylyl sulfate <=> Thioredoxin disulfide + Sulfite + Adenosine 3',5'-bisphosphate (R02021, EC 1.8.4.8). Catalysed by phosphoadenosine phosphosulfate reductase: MJB10_24805.
(4) Sulfite <=> Hydrogen sulfide. Hydrogen sulfide + 3 NADP+ + 3 H2O <=> Sulfite + 3 NADPH + 3 H+ (R00858, EC 1.8.1.2). Catalysed by sulfite reductase (NADPH) flavoprotein alpha-component: MJB10_09445, MJB10_25555; sulfite reductase (NADPH) hemoprotein beta-component: cysI (MJB10_09450).

[Assimilatory nitrate reduction, nitrate => ammonia (module M00531, complete in this genome)]
(1) Nitrate <=> Nitrite. Nitrite + Acceptor + H2O <=> Nitrate + Reduced acceptor (R00798, EC 1.7.99.-). Catalysed by assimilatory nitrate reductase catalytic subunit: MJB10_06705.
(2) Nitrite <=> Ammonia. Ammonia + 3 NAD+ + 2 H2O <=> Nitrite + 3 NADH + 3 H+ (R00787, EC 1.7.1.4). Catalysed by nitrite reductase [NAD(P)H] small subunit: nirD (MJB10_06700); nitrite reductase [NAD(P)H] large subunit: nirB (MJB10_06695). Alternatively: Ammonia + 3 NADP+ + 2 H2O <=> Nitrite + 3 NADPH + 3 H+ (R00789, EC 1.7.1.4). Catalysed by nitrite reductase [NAD(P)H] small subunit: nirD; nitrite reductase [NAD(P)H] large subunit: nirB.

[Phosphate acetyltransferase-acetate kinase pathway, acetyl-CoA => acetate (module M00579, complete in this genome)]
(1) Acetyl-CoA <=> Acetyl phosphate. Acetyl-CoA + Orthophosphate <=> CoA + Acetyl phosphate (R00230, EC 2.3.1.8). Catalysed by putative phosphotransacetylase: MJB10_11725.
(2) Acetyl phosphate <=> Acetate. ATP + Acetate <=> ADP + Acetyl phosphate (R00315, EC 2.7.2.1). Catalysed by acetate kinase: MJB10_14790, MJB10_24550.

[Reductive pentose phosphate cycle (Calvin cycle) (module M00165, partly present)]
(1) CO2 + D-Ribulose 1,5-bisphosphate <=> 3-Phospho-D-glycerate. Reaction R00024. No gene is listed for this step.
(2) 3-Phospho-D-glycerate <=> 3-Phospho-D-glyceroyl phosphate. ATP + 3-Phospho-D-glycerate <=> ADP + 3-Phospho-D-glyceroyl phosphate (R01512, EC 2.7.2.3). Catalysed by phosphoglycerate kinase: MJB10_01400.
(3) 3-Phospho-D-glyceroyl phosphate <=> D-Glyceraldehyde 3-phosphate. D-Glyceraldehyde 3-phosphate + Orthophosphate + NAD+ <=> 3-Phospho-D-glyceroyl phosphate + NADH + H+ (R01061, EC 1.2.1.12, 1.2.1.59). Catalysed by glyceraldehyde 3-phosphate dehydrogenase (phosphorylating): gap (MJB10_01395); glyceraldehyde-3-phosphate dehydrogenase (NAD(P)+) (phosphorylating): gap (MJB10_16240). Alternatively: D-Glyceraldehyde 3-phosphate + Orthophosphate + NADP+ <=> 3-Phospho-D-glyceroyl phosphate + NADPH + H+ (R01063, EC 1.2.1.59). Catalysed by glyceraldehyde-3-phosphate dehydrogenase (NAD(P)+) (phosphorylating): gap.
(4) D-Glyceraldehyde 3-phosphate <=> Glycerone phosphate (R01015, EC 5.3.1.1). Catalysed by triosephosphate isomerase (TIM): tpiA (MJB10_01405).
(5) D-Glyceraldehyde 3-phosphate + Glycerone phosphate <=> D-Fructose 1,6-bisphosphate. D-Fructose 1,6-bisphosphate <=> Glycerone phosphate + D-Glyceraldehyde 3-phosphate (R01068, EC 4.1.2.13). Catalysed by fructose-bisphosphate aldolase, class II: MJB10_03650, fba (MJB10_18680), fba (MJB10_25235).
(6) D-Fructose 1,6-bisphosphate <=> D-Fructose 6-phosphate. D-Fructose 1,6-bisphosphate + H2O <=> D-Fructose 6-phosphate + Orthophosphate (R00762, EC 3.1.3.11). Catalysed by fructose-1,6-bisphosphatase II: glpX (MJB10_16060).
(7) D-Fructose 6-phosphate + D-Glyceraldehyde 3-phosphate <=> D-Erythrose 4-phosphate + D-Xylulose 5-phosphate. Reaction R01067 (tkt), as in step 8 of module M00004.
(8) D-Erythrose 4-phosphate + Glycerone phosphate <=> Sedoheptulose 1,7-bisphosphate. Sedoheptulose 1,7-bisphosphate <=> Glycerone phosphate + D-Erythrose 4-phosphate (R01829, EC 4.1.2.13). Catalysed by fructose-bisphosphate aldolase, class II: MJB10_03650, fba.
(9) From the product of step 7: D-Erythrose 4-phosphate + D-Fructose 6-phosphate <=> Sedoheptulose 7-phosphate + D-Glyceraldehyde 3-phosphate. Reaction R08575 (fsa), as in step 7 of module M00004.
(10) From the product of step 8: Sedoheptulose 1,7-bisphosphate <=> Sedoheptulose 7-phosphate. Reaction R01845. No gene is listed for this step.
(11) Sedoheptulose 7-phosphate + D-Glyceraldehyde 3-phosphate <=> D-Ribose 5-phosphate + D-Xylulose 5-phosphate. Reaction R01641 (tkt), as in step 6 of module M00004.
(12) D-Ribose 5-phosphate <=> D-Ribulose 5-phosphate. Reaction R01056 (rpiB), as in step 5 of module M00004.
(13) From the product of step 11: D-Xylulose 5-phosphate <=> D-Ribulose 5-phosphate. Reaction R01529 (rpe), as in step 4 of module M00004.
(14) D-Ribulose 5-phosphate <=> D-Ribulose 1,5-bisphosphate. Reaction R01523. No gene is listed for this step.

[Reductive citrate cycle (Arnon-Buchanan cycle) (module M00173, partly present)]
(1) Acetyl-CoA <=> Pyruvate. 2 Reduced ferredoxin + Acetyl-CoA + CO2 + 2 H+ <=> 2 Oxidized ferredoxin + Pyruvate + CoA (R01196, EC 1.2.7.1, 1.2.7.11). Catalysed by pyruvate ferredoxin oxidoreductase alpha subunit: MJB10_11775; pyruvate ferredoxin oxidoreductase gamma subunit: MJB10_11770; 2-oxoglutarate/2-oxoacid ferredoxin oxidoreductase subunit alpha: MJB10_11715; 2-oxoglutarate/2-oxoacid ferredoxin oxidoreductase subunit beta: MJB10_11720.
(2) Pyruvate <=> Phosphoenolpyruvate. ATP + Pyruvate + Orthophosphate <=> AMP + Phosphoenolpyruvate + Diphosphate (R00206, EC 2.7.9.1). Catalysed by pyruvate, orthophosphate dikinase: ppdK (MJB10_16235).
(3) Phosphoenolpyruvate <=> Oxaloacetate. Orthophosphate + Oxaloacetate <=> H2O + Phosphoenolpyruvate + CO2 (R00345, EC 4.1.1.31). Catalysed by phosphoenolpyruvate carboxylase: ppc (MJB10_24675).
(4) Oxaloacetate <=> (S)-Malate. Reaction R00342 (mdh), as in step 8 of module M00982.
(5) (S)-Malate <=> Fumarate. Reaction R01082 (MJB10_19780, fumC), as in step 7 of module M00982.
(6) Fumarate <=> Succinate. Reaction R02164 (sdhA, sdhB, MJB10_06045), as in step 6 of module M00982.
(7) Succinate <=> Succinyl-CoA. ATP + Succinate + CoA <=> ADP + Orthophosphate + Succinyl-CoA (R00405, EC 6.2.1.5). Catalysed by succinyl-CoA synthetase alpha subunit: sucD (MJB10_11245); succinyl-CoA synthetase beta subunit: sucC (MJB10_11240).
(8) Succinyl-CoA <=> 2-Oxoglutarate. 2 Reduced ferredoxin + Succinyl-CoA + CO2 + 2 H+ <=> 2 Oxidized ferredoxin + 2-Oxoglutarate + CoA (R01197, EC 1.2.7.11, 1.2.7.3). Catalysed by 2-oxoglutarate/2-oxoacid ferredoxin oxidoreductase subunit alpha: MJB10_11715; 2-oxoglutarate/2-oxoacid ferredoxin oxidoreductase subunit beta: MJB10_11720.
(9) 2-Oxoglutarate <=> Isocitrate. Isocitrate + NADP+ <=> 2-Oxoglutarate + CO2 + NADPH + H+ (R00267, EC 1.1.1.42). Catalysed by isocitrate dehydrogenase: icd (MJB10_19835).
(10) Isocitrate <=> cis-Aconitate. Isocitrate <=> cis-Aconitate + H2O (R01900, EC 4.2.1.3). Catalysed by aconitate hydratase A / 2-methylisocitrate dehydratase: acnA.
(11) cis-Aconitate <=> Citrate. Citrate <=> cis-Aconitate + H2O (R01325, EC 4.2.1.3). Catalysed by aconitate hydratase A / 2-methylisocitrate dehydratase: acnA.
(12) Citrate <=> (3S)-Citryl-CoA. Reaction R01322. No gene is listed for this step.
(13) (3S)-Citryl-CoA <=> Oxaloacetate + Acetyl-CoA. Reaction R00354. No gene is listed for this step.

[Formaldehyde assimilation, serine pathway (module M00346, partly present)]
(1) Glycine <=> L-Serine. 5,10-Methylenetetrahydrofolate + Glycine + H2O <=> Tetrahydrofolate + L-Serine (R00945, EC 2.1.2.1). Catalysed by glycine hydroxymethyltransferase: glyA (MJB10_00210).
(2) L-Serine <=> Hydroxypyruvate. Reaction R00588. No gene is listed for this step.
(3) Hydroxypyruvate <=> D-Glycerate. D-Glycerate + NAD+ <=> Hydroxypyruvate + NADH + H+ (R01388, EC 1.1.1.29). Catalysed by glycerate dehydrogenase: MJB10_21935.
(4) D-Glycerate <=> 2-Phospho-D-glycerate. D-Glycerate + ATP <=> 2-Phospho-D-glycerate + ADP (R08572, EC 2.7.1.165). Catalysed by glycerate 2-kinase: MJB10_16120.
(5) 2-Phospho-D-glycerate <=> Phosphoenolpyruvate. 2-Phospho-D-glycerate <=> Phosphoenolpyruvate + H2O (R00658, EC 4.2.1.11). Catalysed by enolase 1/2/3: eno (MJB10_01415).
(6) Phosphoenolpyruvate <=> Oxaloacetate. Reaction R00345 (ppc), as in step 3 of module M00173.
(7) Oxaloacetate <=> (S)-Malate. Reaction R00342 (mdh), as in step 8 of module M00982.
(8) (S)-Malate <=> L-Malyl-CoA. Reaction R01256. No gene is listed for this step.
(9) L-Malyl-CoA <=> Glyoxylate. Reaction R00473. No gene is listed for this step.
(10) Glyoxylate <=> Glycine. Reaction R00588. No gene is listed for this step.

[Semi-phosphorylative Entner-Doudoroff pathway, gluconate => glycerate-3P (module M00308, partly present)]
(1) D-Gluconic acid <=> 2-Dehydro-3-deoxy-D-gluconate. Reaction R01538. No gene is listed for this step.
(2) 2-Dehydro-3-deoxy-D-gluconate <=> 2-Dehydro-3-deoxy-6-phospho-D-gluconate. ATP + 2-Dehydro-3-deoxy-D-gluconate <=> ADP + 2-Dehydro-3-deoxy-6-phospho-D-gluconate (R01541, EC 2.7.1.45). Catalysed by 2-dehydro-3-deoxygluconokinase: MJB10_02435.
(3) 2-Dehydro-3-deoxy-6-phospho-D-gluconate <=> D-Glyceraldehyde 3-phosphate + Pyruvate (R05605, EC 4.1.2.14). Catalysed by 2-dehydro-3-deoxyphosphogluconate aldolase / (4S)-4-hydroxy-2-oxoglutarate aldolase: MJB10_02440, MJB10_19330.
(4) D-Glyceraldehyde 3-phosphate <=> 3-Phospho-D-glyceroyl phosphate. Reaction R01061 (gap), as in step 3 of module M00165. Alternatively: Reaction R01063 (gap), as in step 3 of module M00165.
(5) 3-Phospho-D-glyceroyl phosphate <=> 3-Phospho-D-glycerate. Reaction R01512 (MJB10_01400), as in step 2 of module M00165.

[Coenzyme M biosynthesis (module M00358, partly present)]
(1) Phosphoenolpyruvate <=> (2R)-O-Phospho-3-sulfolactate. (2R)-O-Phospho-3-sulfolactate <=> Sulfite + Phosphoenolpyruvate (R07476, EC 4.4.1.19). Catalysed by phosphosulfolactate synthase: MJB10_15700.
(2) (2R)-O-Phospho-3-sulfolactate <=> (2R)-3-Sulfolactate. (2R)-O-Phospho-3-sulfolactate + H2O <=> (2R)-3-Sulfolactate + Orthophosphate (R05789, EC 3.1.3.71). Catalysed by 2-phosphosulfolactate phosphatase: MJB10_15705.
(3) (2R)-3-Sulfolactate <=> 3-Sulfopyruvate. (2R)-3-Sulfolactate + NAD+ <=> 3-Sulfopyruvate + NADH + H+ (R07136, EC 1.1.1.37). Catalysed by malate dehydrogenase: mdh.
(4) 3-Sulfopyruvate <=> Sulfoacetaldehyde. Reaction R05774. No gene is listed for this step.
(5) Sulfoacetaldehyde <=> Coenzyme M. Reaction R09153. No gene is listed for this step.

[Further reactions]
* Acetyl-CoA <=> Malonyl-CoA. ATP + Acetyl-CoA + HCO3- <=> ADP + Orthophosphate + Malonyl-CoA (R00742, EC 6.4.1.2). Catalysed by acetyl-CoA carboxylase, biotin carboxylase subunit: accC (MJB10_15645); acetyl-CoA carboxylase carboxyl transferase subunit alpha: MJB10_19875; acetyl-CoA carboxylase carboxyl transferase subunit beta: accD (MJB10_19880); acetyl-CoA carboxylase biotin carboxyl carrier protein: accB (MJB10_15650).
* (S)-3-Hydroxybutanoyl-CoA <=> Acetoacetyl-CoA. (S)-3-Hydroxybutanoyl-CoA + NAD+ <=> Acetoacetyl-CoA + NADH + H+ (R01975, EC 1.1.1.35). Catalysed by 3-hydroxyacyl-CoA dehydrogenase: MJB10_13805.
* Acetoacetyl-CoA <=> Acetyl-CoA. 2 Acetyl-CoA <=> CoA + Acetoacetyl-CoA (R00238, EC 2.3.1.16, 2.3.1.9). Catalysed by acetyl-CoA C-acetyltransferase: MJB10_11960; acetyl-CoA acyltransferase: MJB10_13800.
* 4-Hydroxy-2-oxopentanoate <=> Pyruvate + Acetaldehyde. Acetaldehyde + Pyruvate <=> 4-Hydroxy-2-oxopentanoate (R00750, EC 4.1.3.39). Catalysed by 4-hydroxy 2-oxovalerate aldolase: MJB10_02120.
* Acetaldehyde <=> Acetyl-CoA. Acetaldehyde + CoA + NAD+ <=> Acetyl-CoA + NADH + H+ (R00228, EC 1.2.1.10). Catalysed by acetaldehyde dehydrogenase / alcohol dehydrogenase: adhE (MJB10_24595).
* Acetoacetyl-CoA <=> (R)-3-Hydroxybutanoyl-CoA. (R)-3-Hydroxybutanoyl-CoA + NADP+ <=> Acetoacetyl-CoA + NADPH + H+ (R01977, EC 1.1.1.36). Catalysed by acetoacetyl-CoA reductase: MJB10_17795.
* Oxaloacetate + Acetyl-CoA <=> Citrate. Citrate + CoA <=> Acetyl-CoA + H2O + Oxaloacetate (R00351, EC 2.3.3.1, 2.3.3.5). Catalysed by citrate synthase: mmgD (MJB10_11940); 2-methylcitrate synthase: citZ.
* Isocitrate <=> Oxalosuccinate. Isocitrate + NADP+ <=> Oxalosuccinate + NADPH + H+ (R01899, EC 1.1.1.42). Catalysed by isocitrate dehydrogenase: icd.
* Oxalosuccinate <=> 2-Oxoglutarate. Oxalosuccinate <=> 2-Oxoglutarate + CO2 (R00268, EC 1.1.1.42). Catalysed by isocitrate dehydrogenase: icd.
* 2-Oxoglutarate <=> L-Glutamate. L-Glutamate + NADP+ + H2O <=> 2-Oxoglutarate + Ammonia + NADPH + H+ (R00248, EC 1.4.1.13). Catalysed by glutamate synthase (NADPH) large chain: MJB10_02455; glutamate synthase (NADPH) small chain: MJB10_11885, MJB10_22990.
* 5-Aminopentanoate <=> 5-Oxopentanoate. 5-Aminopentanoate + 2-Oxoglutarate <=> 5-Oxopentanoate + L-Glutamate (R02274, EC 2.6.1.48). Catalysed by 4-aminobutyrate aminotransferase / (S)-3-amino-2-methylpropionate transaminase / 5-aminovalerate transaminase: gabT (MJB10_04930).
* 5-Oxopentanoate <=> Glutarate. 5-Oxopentanoate + NAD+ + H2O <=> Glutarate + NADH + H+ (R02401, EC 1.2.1.20). Catalysed by succinate-semialdehyde dehydrogenase / glutarate-semialdehyde dehydrogenase: MJB10_12835.
* trans-Cinnamate <=> cis-3-(3-Carboxyethenyl)-3,5-cyclohexadiene-1,2-diol. trans-Cinnamate + Oxygen + NADH + H+ <=> cis-3-(3-Carboxyethenyl)-3,5-cyclohexadiene-1,2-diol + NAD+ (R06783, EC 1.14.12.19). Catalysed by 3-phenylpropionate/trans-cinnamate dioxygenase ferredoxin reductase component: MJB10_16445, MJB10_17190; 3-phenylpropionate/trans-cinnamate dioxygenase ferredoxin component: MJB10_01695, MJB10_16450, MJB10_17185.
* (3S)-3-Hydroxyadipyl-CoA <=> 3-Oxoadipyl-CoA. (3S)-3-Hydroxyadipyl-CoA + NAD+ <=> 3-Oxoadipyl-CoA + NADH + H+ (R06941, EC 1.1.1.157). Catalysed by 3-hydroxybutyryl-CoA dehydrogenase: MJB10_11965, MJB10_14795.
* 3-Oxoadipyl-CoA <=> Succinyl-CoA. Succinyl-CoA + Acetyl-CoA <=> CoA + 3-Oxoadipyl-CoA (R00829, EC 2.3.1.16). Catalysed by acetyl-CoA acyltransferase: MJB10_13800.
* Acetate <=> Acetyl-CoA. ATP + Acetate + CoA <=> AMP + Diphosphate + Acetyl-CoA (R00235, EC 6.2.1.1). Catalysed by acetyl-CoA synthetase: acsA (MJB10_10745).
* 10-Formyltetrahydrofolate <=> 5,10-Methenyltetrahydrofolate. 5,10-Methenyltetrahydrofolate + H2O <=> 10-Formyltetrahydrofolate + H+ (R01655, EC 3.5.4.9). Catalysed by methylenetetrahydrofolate dehydrogenase (NADP+) / methenyltetrahydrofolate cyclohydrolase: folD (MJB10_15620).
* 5,10-Methenyltetrahydrofolate <=> 5,10-Methylenetetrahydrofolate. 5,10-Methylenetetrahydrofolate + NADP+ <=> 5,10-Methenyltetrahydrofolate + NADPH (R01220, EC 1.5.1.5). Catalysed by methylenetetrahydrofolate dehydrogenase (NADP+) / methenyltetrahydrofolate cyclohydrolase: folD.
* 5,10-Methylenetetrahydrofolate <=> 5-Methyltetrahydrofolate. 5-Methyltetrahydrofolate + NAD+ <=> 5,10-Methylenetetrahydrofolate + NADH + H+ (R07168, EC 1.5.1.54). Catalysed by methionine synthase / methylenetetrahydrofolate reductase (NADH): MJB10_10900.
* D-Galactonate <=> 2-Dehydro-3-deoxy-D-galactonate. D-Galactonate <=> 2-Dehydro-3-deoxy-D-galactonate + H2O (R03033, EC 4.2.1.6). Catalysed by galactonate dehydratase: dgoD (MJB10_01965), MJB10_07825, dgoD (MJB10_17800).
* L-Aspartate <=> 4-Phospho-L-aspartate. ATP + L-Aspartate <=> ADP + 4-Phospho-L-aspartate (R00480, EC 2.7.2.4). Catalysed by aspartate kinase: dapG (MJB10_11595), MJB10_15715.
* 4-Phospho-L-aspartate <=> L-Aspartate 4-semialdehyde. L-Aspartate 4-semialdehyde + Orthophosphate + NADP+ <=> 4-Phospho-L-aspartate + NADPH + H+ (R02291, EC 1.2.1.11). Catalysed by aspartate-semialdehyde dehydrogenase: asd (MJB10_09025).
* L-Ribulose 5-phosphate <=> D-Xylulose 5-phosphate (R05850, EC 5.1.3.4). Catalysed by L-ribulose-5-phosphate 4-epimerase: araD (MJB10_02040).
* D-Galacturonate <=> D-Tagaturonate (R01983, EC 5.3.1.12). Catalysed by glucuronate isomerase: uxaC (MJB10_19620).
* 3-Oxopropanoate <=> Acetyl-CoA. 3-Oxopropanoate + CoA + NAD+ <=> Acetyl-CoA + CO2 + NADH + H+ (R00705, EC 1.2.1.18, 1.2.1.27). Catalysed by malonate-semialdehyde dehydrogenase (acetylating) / methylmalonate-semialdehyde dehydrogenase: MJB10_11905, MJB10_18685.
* 3-Oxopropanoate <=> Acetyl-CoA. 3-Oxopropanoate + CoA + NADP+ <=> Acetyl-CoA + CO2 + NADPH + H+ (R00706, EC 1.2.1.18). Catalysed by malonate-semialdehyde dehydrogenase (acetylating) / methylmalonate-semialdehyde dehydrogenase: MJB10_11905, MJB10_18685.
* D-Fructose 6-phosphate <=> D-Fructose 1,6-bisphosphate. ATP + D-Fructose 6-phosphate <=> ADP + D-Fructose 1,6-bisphosphate (R00756, EC 2.7.1.11). Catalysed by 6-phosphofructokinase 1: pfkA (MJB10_19085).
* Thiosulfate <=> Tetrathionate. 2 Thiosulfate + Decylubiquinone <=> Tetrathionate + Decylubiquinol (R07177, EC 1.8.5.2). Catalysed by thiosulfate dehydrogenase (quinone) large subunit: MJB10_24625.
* Acetaldehyde <=> Acetate. Acetaldehyde + NAD+ + H2O <=> Acetate + NADH + H+ (R00710, EC 1.2.1.3). Catalysed by aldehyde dehydrogenase (NAD+): MJB10_04030, MJB10_16170.
* Acetate <=> Acetyl-CoA. ATP + Acetate + CoA <=> ADP + Acetyl-CoA + Orthophosphate (R00229, EC 6.2.1.13). Catalysed by acetate---CoA ligase (ADP-forming): MJB10_04635.
* Glycolate <=> Glyoxylate. Glycolate + Oxygen <=> Glyoxylate + Hydrogen peroxide (R00475, EC 1.1.3.15). Catalysed by glycolate dehydrogenase FAD-linked subunit: MJB10_06325; glycolate dehydrogenase iron-sulfur subunit: MJB10_06330.
* Glycolate <=> Glyoxylate. Glycolate + Acceptor <=> Glyoxylate + Reduced acceptor (R00476, EC 1.1.99.14). Catalysed by glycolate dehydrogenase FAD-linked subunit: MJB10_06325; glycolate dehydrogenase iron-sulfur subunit: MJB10_06330.
* Glycolate <=> Glyoxylate. Glycolate + NAD+ <=> Glyoxylate + NADH + H+ (R00717, EC 1.1.1.29). Catalysed by glycerate dehydrogenase: MJB10_21935.
* Fumarate + Acetoacetate <=> 4-Fumarylacetoacetate. Acetoacetate + Fumarate <=> 4-Fumarylacetoacetate + H2O (R01364, EC 3.7.1.2). Catalysed by fumarylacetoacetase: fahA (MJB10_12865).
* Pyruvate <=> Phosphoenolpyruvate. ATP + Pyruvate <=> ADP + Phosphoenolpyruvate (R00200, EC 2.7.1.40). Catalysed by pyruvate kinase: pyk (MJB10_01710), pyk (MJB10_19870).
* Pyruvate <=> Acetyl-CoA. Pyruvate + CoA + NAD+ <=> Acetyl-CoA + CO2 + NADH + H+ (R00209, EC 1.2.1.104). Catalysed by pyruvate dehydrogenase E1 component subunit alpha: pdhA (MJB10_07375); pyruvate dehydrogenase E1 component subunit beta: MJB10_07380; dihydrolipoyl dehydrogenase: lpdA (MJB10_07390), lpdA (MJB10_15510); pyruvate dehydrogenase E2 component (dihydrolipoyllysine-residue acetyltransferase): MJB10_07385.
* Pyruvate <=> Acetyl-CoA. Acetyl-CoA + Formate <=> CoA + Pyruvate (R00212, EC 2.3.1.54). Catalysed by formate C-acetyltransferase: pflB (MJB10_24590).
* Succinate semialdehyde <=> Succinate. Succinate semialdehyde + NAD+ + H2O <=> Succinate + NADH + H+ (R00713, EC 1.2.1.16). Catalysed by succinate-semialdehyde dehydrogenase / glutarate-semialdehyde dehydrogenase: MJB10_12835.
* Succinate semialdehyde <=> Succinate. Succinate semialdehyde + NADP+ + H2O <=> Succinate + NADPH + H+ (R00714, EC 1.2.1.16, 1.2.1.79). Catalysed by succinate-semialdehyde dehydrogenase / glutarate-semialdehyde dehydrogenase: MJB10_12835.
